# Cardiolipin Biosynthesis CL(i-12:0/i-14:0/16:0/23:0) (SMP0389895)

Organism: Homo sapiens
Category: Metabolite Pathway / Metabolic

## Summary
Cardiolipin (CL) is an important component of the inner mitochondrial membrane where it constitutes about 20% of the total lipid composition. It is essential for the optimal function of numerous enzymes that are involved in mitochondrial energy metabolism (Wikipedia). Cardiolipin biosynthesis occurs mainly in the mitochondria, but there also exists an alternative synthesis route for CDP-diacylglycerol that takes place in the endoplasmic reticulum. This second route may supplement this pathway. All membrane-localized enzymes are coloured dark green in the image. First, dihydroxyacetone phosphate (or glycerone phosphate) from glycolysis is used by the cytosolic enzyme glycerol-3-phosphate dehydrogenase [NAD(+)] to synthesize sn-glycerol 3-phosphate. Second, the mitochondrial outer membrane enzyme glycerol-3-phosphate acyltransferase esterifies an acyl-group to the sn-1 position of sn-glycerol 3-phosphate to form 1-acyl-sn-glycerol 3-phosphate (lysophosphatidic acid or LPA). Third, the enzyme 1-acyl-sn-glycerol-3-phosphate acyltransferase converts LPA into phosphatidic acid (PA or 1,2-diacyl-sn-glycerol 3-phosphate) by esterifying an acyl-group to the sn-2 position of the glycerol backbone. PA is then transferred to the inner mitochondrial membrane to continue cardiolipin synthesis. Fourth, magnesium-dependent phosphatidate cytidylyltransferase catalyzes the conversion of PA into CDP-diacylglycerol. Fifth, CDP-diacylglycerol--glycerol-3-phosphate 3-phosphatidyltransferase synthesizes phosphatidylglycerophosphate (PGP). Sixth, phosphatidylglycerophosphatase and protein-tyrosine phosphatase dephosphorylates PGP to form phosphatidylglycerol (PG). Last, cardiolipin synthase catalyzes the synthesis of cardiolipin by transferring a phosphatidyl group from a second CDP-diacylglycerol to PG. It requires a divalent metal cation cofactor.

## Proteins
Glycerol-3-phosphate dehydrogenase [NAD(+)], cytoplasmic (GPD1, P21695); 1-Acyl-sn-glycerol-3-phosphate acyltransferase epsilon (AGPAT5, Q9NUQ2); Phosphatidate cytidylyltransferase 2 (CDS2, O95674); CDP-diacylglycerol--glycerol-3-phosphate 3-phosphatidyltransferase, mitochondrial (PGS1, Q32NB8); Phosphatidylglycerophosphatase and protein-tyrosine phosphatase 1 (PTPMT1, Q8WUK0); Cardiolipin synthase (CRLS1, Q9UJA2); Glycerol-3-phosphate acyltransferase

## Genes in the diagram
GPAM

## Metabolites
CDP-DG(i-12:0/i-14:0); Coenzyme A; Cytidine monophosphate; Cytidine triphosphate; Dihydroxyacetone phosphate; Glycerol 3-phosphate; Hydrogen Ion; Isododecanoyl-CoA; Isotetradecanoyl-CoA; LysoPA(i-12:0/0:0); NAD; NADH; PA(i-12:0/i-14:0); PG(16:0/16:0); PGP(i-12:0/i-14:0); Phosphate; Pyrophosphate; Water

## Reactions among these elements
1. Dihydroxyacetone phosphate + NADH => Glycerol 3-phosphate + NAD; enzyme: Glycerol-3-phosphate dehydrogenase [NAD(+)], cytoplasmic (GPD1)
2. Isododecanoyl-CoA + Glycerol 3-phosphate => Coenzyme A + LysoPA(i-12:0/0:0); enzyme: Glycerol-3-phosphate acyltransferase (GPAM)
3. LysoPA(i-12:0/0:0) + Isotetradecanoyl-CoA => PA(i-12:0/i-14:0) + Coenzyme A; enzyme: 1-Acyl-sn-glycerol-3-phosphate acyltransferase epsilon (AGPAT5)
4. Cytidine triphosphate + PA(i-12:0/i-14:0) => Pyrophosphate + CDP-DG(i-12:0/i-14:0); enzyme: Phosphatidate cytidylyltransferase 2 (CDS2)
5. CDP-DG(i-12:0/i-14:0) + Glycerol 3-phosphate => PGP(i-12:0/i-14:0) + Cytidine monophosphate; enzyme: CDP-diacylglycerol--glycerol-3-phosphate 3-phosphatidyltransferase, mitochondrial (PGS1)

## References
PMID 16678169, PMID 21173190, PMID 22409430, PMID 18238778, PMID 16460752, PMID 24549054, PMID 7772607, PMID 14702039, PMID 17974005